GABA shunt in an organism or community that the file does not name
Subsystem of Mergem of CHO translated to metanetx (mergem v1.1.0) (natJimenez/eukaryo_methods), a genome-scale metabolic model of an organism or community that the file does not name. It holds 4 reactions and 8 genes.

1. GLUTAMATE-DEHYDROGENASE-NADP+-RXN
   NAD(P)+ + H2O + L-glutamate ⇌ NAD(P)H + 2-oxoglutarate + ammonium + H+  (cytosol)

2. 4-aminobutyrate aminotransferase
   4-aminobutanoate + 2-oxoglutarate → succinate semialdehyde + L-glutamate  (cytosol)
   Genes: gp_EGV__NINE____SIX____NINE____ZERO____ONE______FOUR____SIX______ONE__

3. succinate semialdehyde dehydrogenase (NAD+)
   succinate semialdehyde + H2O + NAD+ → succinate + NADH + 2 H+  (cytosol)
   Genes: gp_EGV__NINE____FOUR____THREE____ONE____THREE______FOUR____SIX______ONE__ or gp_EGV__NINE____SEVEN____SEVEN____THREE____NINE______FOUR____SIX______ONE__

4. glutamate decarboxylase A
   L-glutamate + H+ → 4-aminobutanoate + CO2  (cytosol)
   Genes: gp_EGW__ONE____TWO____SIX____FOUR____ZERO______FOUR____SIX______ONE__ or gp_EGV__NINE____FOUR____FOUR____SIX____FOUR______FOUR____SIX______ONE__ or gp_EGV__NINE____FIVE____THREE____EIGHT____TWO______FOUR____SIX______ONE__ or gp_EGV__NINE____FIVE____SIX____SIX____ONE______FOUR____SIX______ONE__ or gp_EGW__ONE____THREE____THREE____SIX____EIGHT______FOUR____SIX______ONE__

Genes: gp_EGV__NINE____SIX____NINE____ZERO____ONE______FOUR____SIX______ONE__, gp_EGW__ONE____TWO____SIX____FOUR____ZERO______FOUR____SIX______ONE__, gp_EGV__NINE____FOUR____FOUR____SIX____FOUR______FOUR____SIX______ONE__, gp_EGV__NINE____FIVE____THREE____EIGHT____TWO______FOUR____SIX______ONE__, gp_EGV__NINE____FIVE____SIX____SIX____ONE______FOUR____SIX______ONE__, gp_EGW__ONE____THREE____THREE____SIX____EIGHT______FOUR____SIX______ONE__, gp_EGV__NINE____FOUR____THREE____ONE____THREE______FOUR____SIX______ONE__, gp_EGV__NINE____SEVEN____SEVEN____THREE____NINE______FOUR____SIX______ONE__